OFructModel (HelgeMonsson/MasterThesis): Lipopolysaccharide Biosynthesis / Recycling
Organism: Escherichia coli str. K-12 substr. MG1655
72 reactions and 59 genes.
The model file names no subsystems; reactions are grouped by the subsystem or pathway that their identifiers have in BiGG, VMH, KEGG or MetaCyc, so a group may be only a fragment of its pathway.

- 3-hydroxybenzoyl-CoA + H2O -> 3-Hydroxybenzoate + CoA in the cytosol. 3-hydroxybenzoyl-CoA thioesterase, encoded by entH [b0597].
- Undecaprenyl-diphospho N-acetylglucosamine-N-acetylmannosaminuronate-N-acetamido-4,6-dideoxy-D-galactose [cytosol] -> Undecaprenyl-diphospho N-acetylglucosamine-N-acetylmannosaminuronate-N-acetamido-4,6-dideoxy-D-galactose [periplasm]. Enterobacterial common antigen transferase (flippase, cytoplasm to periplasm), encoded by wzxE [b3792].
- 2 Undecaprenyl-diphospho N-acetylglucosamine-N-acetylmannosaminuronate-N-acetamido-4,6-dideoxy-D-galactose -> (enterobacterial common antigen)x2 undecaprenyl-diphosphate + H+ + Undecaprenyl diphosphate in the periplasm. Enterobacterial common antigen polymerase (periplasm), encoded by wzzE [b3785] and wzyE [b3793].
- (enterobacterial common antigen)x2 undecaprenyl-diphosphate + Undecaprenyl-diphospho N-acetylglucosamine-N-acetylmannosaminuronate-N-acetamido-4,6-dideoxy-D-galactose -> (enterobacterial common antigen)x3 undecaprenyl-diphosphate + H+ + Undecaprenyl diphosphate in the periplasm. Enterobacterial common antigen polymerase (periplasm), encoded by wzzE [b3785] and wzyE [b3793].
- (enterobacterial common antigen)x3 undecaprenyl-diphosphate + Undecaprenyl-diphospho N-acetylglucosamine-N-acetylmannosaminuronate-N-acetamido-4,6-dideoxy-D-galactose -> (enterobacterial common antigen)x4 undecaprenyl-diphosphate + H+ + Undecaprenyl diphosphate in the periplasm. Enterobacterial common antigen polymerase (periplasm), encoded by wzzE [b3785] and wzyE [b3793].
- Core oligosaccharide lipid A + (enterobacterial common antigen)x4 undecaprenyl-diphosphate -> (enterobacterial common antigen)x4 core oligosaccharide lipid A + H+ + Undecaprenyl diphosphate in the periplasm. Enterobacterial common antigen (x4) O-antigen ligase (periplasm), encoded by waaL [b3622].
- ATP [cytosol] + (enterobacterial common antigen)x4 core oligosaccharide lipid A [periplasm] + H2O [cytosol] -> ADP [cytosol] + (enterobacterial common antigen)x4 core oligosaccharide lipid A [extracellular space] + H+ [cytosol] + Phosphate [cytosol]. Enterobacterial common antigen (x4) core oligosaccharide lipid A transport via ABC system (periplasm to extracellular), encoded by lptG [b4262] and lptF [b4261] and lptC [b3199] and lptB [b3201] and lptA [b3200] and lptD [b0054] and lptE [b0641].
- Core oligosaccharide lipid A + Undecaprenyl diphosphate -> Core oligosaccharide lipid A diphosphate + Undecaprenyl phosphate in the periplasm. Lipid A core kinase (periplasm), encoded by lpxT [b2174].
- ATP [cytosol] + Core oligosaccharide lipid A diphosphate [periplasm] + H2O [cytosol] -> ADP [cytosol] + Core oligosaccharide lipid A diphosphate [extracellular space] + H+ [cytosol] + Phosphate [cytosol]. Core oligosaccharide lipid A diphosphate transport via ABC system (periplasm to extracellular), encoded by lptG [b4262] and lptF [b4261] and lptC [b3199] and lptB [b3201] and lptA [b3200] and lptD [b0054] and lptE [b0641].
- Undecaprenyl phosphate [periplasm] -> Undecaprenyl phosphate [cytosol]. Undecaprenyl phosphate transport (cytoplasm to periplasm), no gene assigned.
- Undecaprenyl phosphate + Uridine 5''-diphospho-{beta}-4-deoxy-4-formamido-L-arabinose -> Undecaprenyl phosphate-4-amino-4-formyl-L-arabinose + UDP in the cytosol. Undecaprenyl phosphate-L-Ara4FN transferase, encoded by arnC [b2254].
- H2O + Undecaprenyl phosphate-4-amino-4-formyl-L-arabinose -> Formate + Undecaprenyl phosphate-4-amino-4-deoxy-L-arabinose in the cytosol. Undecaprenyl phosphate-L-Ara4FN formylase, encoded by arnD [b2256].
- Undecaprenyl phosphate-4-amino-4-deoxy-L-arabinose [cytosol] -> Undecaprenyl phosphate-4-amino-4-deoxy-L-arabinose [periplasm]. Transport (cytoplasm to periplasm), encoded by arnF [b2258] and arnE [b4544].
- Core oligosaccharide lipid A + Undecaprenyl phosphate-4-amino-4-deoxy-L-arabinose -> 4-Amino-4-deoxy-L-arabinose modified core oligosaccharide lipid A + Undecaprenyl phosphate in the periplasm. 4-amino-4-deoxy-L-arabinotransferase (LPS lipid A modification, periplasmic face of membrane)), encoded by arnT [b2257].
- 4-Amino-4-deoxy-L-arabinose modified core oligosaccharide lipid A [periplasm] + ATP [cytosol] + H2O [cytosol] -> 4-Amino-4-deoxy-L-arabinose modified core oligosaccharide lipid A [extracellular space] + ADP [cytosol] + H+ [cytosol] + Phosphate [cytosol]. Arabinose modified core oligosaccharide lipid A transport via ABC system (periplasm to extracellular), encoded by lptG [b4262] and lptF [b4261] and lptC [b3199] and lptB [b3201] and lptA [b3200] and lptD [b0054] and lptE [b0641].
- ATP [cytosol] + H2O [cytosol] + KDO(2)-lipid IV(A) [periplasm] -> ADP [cytosol] + H+ [cytosol] + KDO(2)-lipid IV(A) [extracellular space] + Phosphate [cytosol]. KDO(2)-lipid IV A transport via ABC system (periplasm to extracellular), encoded by lptG [b4262] and lptF [b4261] and lptC [b3199] and lptB [b3201] and lptA [b3200] and lptD [b0054] and lptE [b0641].
- D-Arabinose 5-phosphate + H2O + Phosphoenolpyruvate -> 3-Deoxy-D-manno-octulosonate 8-phosphate + Phosphate in the cytosol. 3-deoxy -D-manno-octulosonic -acid 8-phosphate synthase (EC 2.5.1.55), encoded by kdsA [b1215].
- H2O + 3-Deoxy-D-manno-octulosonate 8-phosphate -> 3-Deoxy-D-manno-2-octulosonate + Phosphate in the cytosol. 3-deoxy-manno-octulosonate-8-phosphatase (EC 3.1.3.45), encoded by kdsC [b3198].
- CTP + 3-Deoxy-D-manno-2-octulosonate -> CMP-3-deoxy-D-manno-octulosonate + Diphosphate in the cytosol. 3-deoxy-manno-octulosonate cytidylyltransferase (EC 2.7.7.38), encoded by kdsB [b0918].
- CMP-3-deoxy-D-manno-octulosonate + 2,3,2'3'-Tetrakis(beta-hydroxymyristoyl)-D-glucosaminyl-1,6-beta-D-glucosamine 1,4'-bisphosphate -> CMP + H+ + KDO-lipid IV(A) in the cytosol. 3-deoxy-D-manno-octulosonic acid transferase (EC 2.4.99.12), encoded by waaA [b3633].
- CMP-3-deoxy-D-manno-octulosonate + KDO-lipid IV(A) -> CMP + H+ + KDO(2)-lipid IV(A) in the cytosol. 3-deoxy-D-manno-octulosonic acid transferase (EC 2.4.99.13), encoded by waaA [b3633].
- Dodecanoyl-ACP (n-C12:0ACP) + KDO(2)-lipid IV(A) -> Acyl carrier protein + KDO(2)-lipid IV(A) with laurate in the cytosol. Endotoxin Synthesis (lauroyl transferase) (EC 2.3.1.241), encoded by lpxL [b1054].
- (R)-3-Hydroxytetradecanoyl-[acyl-carrier protein] + UDP-N-acetyl-D-glucosamine <-> Acyl carrier protein + UDP-3-O-(3-hydroxytetradecanoyl)-N-acetylglucosamine in the cytosol. UDP-N-acetylglucosamine acyltransferase (EC 2.3.1.129), encoded by acpP [b1094] and lpxA [b0181].
- H2O + UDP-3-O-(3-hydroxytetradecanoyl)-N-acetylglucosamine -> Acetate + UDP-3-O-(3-hydroxytetradecanoyl)-D-glucosamine in the cytosol. UDP-3-O-acetylglucosamine deacetylase (EC 3.5.1.108), encoded by lpxC [b0096].
- (R)-3-Hydroxytetradecanoyl-[acyl-carrier protein] + UDP-3-O-(3-hydroxytetradecanoyl)-D-glucosamine -> Acyl carrier protein + H+ + UDP-2,3-bis(3-hydroxytetradecanoyl)glucosamine in the cytosol. UDP-3-O-(3-hydroxymyristoyl)glucosamine acyltransferase (EC 2.3.1.191), encoded by lpxD [b0179].
- 2,3-Bis(3-hydroxytetradecanoyl)-beta-D-glucosaminyl 1-phosphate + UDP-2,3-bis(3-hydroxytetradecanoyl)glucosamine -> H+ + Lipid A Disaccharide + UDP in the cytosol. Lipid A disaccaride synthase (EC 2.4.1.182), encoded by lpxB [b0182].
- ATP + Lipid A Disaccharide -> ADP + H+ + 2,3,2'3'-Tetrakis(beta-hydroxymyristoyl)-D-glucosaminyl-1,6-beta-D-glucosamine 1,4'-bisphosphate in the cytosol. Tetraacyldisaccharide 4'kinase (EC 2.7.1.130), encoded by lpxK [b0915].
- H2O + UDP-2,3-bis(3-hydroxytetradecanoyl)glucosamine -> 2 H+ + 2,3-Bis(3-hydroxytetradecanoyl)-beta-D-glucosaminyl 1-phosphate + UMP in the cytosol. UDP-sugar hydrolase (EC 3.6.1.54), encoded by lpxH [b0524].
- KDO(2)-lipid IV(A) with laurate + Myristoyl-ACP (n-C14:0ACP) -> Acyl carrier protein + KDO(2)-lipid (A) in the cytosol. Endotoxin Synthesis (myristoyl transferase) (EC 2.3.1.243), encoded by lpxM [b1855].
- ADP-L-glycero-D-manno-heptose + KDO(2)-lipid (A) -> ADP + H+ + Heptosyl-kdo2-lipidA in the cytosol. Heptosyltransferase I (LPS core synthesis) (EC 2.4), encoded by waaC [b3621].
- ADP-L-glycero-D-manno-heptose + Heptosyl-kdo2-lipidA -> ADP + H+ + Heptosyl-heptosyl-kdo2-lipidA in the cytosol. Heptosyltransferase II (LPS core synthesis) (EC 2), encoded by waaF [b3620].
- ATP + Heptosyl-heptosyl-kdo2-lipidA -> ADP + H+ + Phospho-heptosyl-heptosyl-kdo2-lipidA in the cytosol. LPS heptose kinase I (LPS core synthesis), encoded by waaP [b3630].
- ADP-L-glycero-D-manno-heptose + Phospho-heptosyl-heptosyl-kdo2-lipidA -> ADP + H+ + Heptosyl-phospho-heptosyl-heptosyl-kdo2-lipidA in the cytosol. Heptosyltransferase III (LPS core synthesis), encoded by waaQ [b3632].
- ATP + Heptosyl-phospho-heptosyl-heptosyl-kdo2-lipidA -> ADP + H+ + Phospho-heptosyl-phospho-heptosyl-heptosyl-kdo2-lipidA in the cytosol. LPS heptose kinase II (LPS core synthesis), encoded by waaY [b3625].
- CMP-3-deoxy-D-manno-octulosonate + Phospho-heptosyl-phospho-heptosyl-heptosyl-kdo2-lipidA -> CMP + H+ + Kdo-phospho-heptosyl-phospho-heptosyl-heptosyl-kdo2-lipidA in the cytosol. 3-deoxy-D-manno-octulosonic acid transferase III (LPS core biosynthesis), encoded by waaZ [b3624].
- DTDP-L-rhamnose + Kdo-phospho-heptosyl-phospho-heptosyl-heptosyl-kdo2-lipidA -> DTDP + H+ + Inner core oligosaccharide lipid A (E coli) in the cytosol. Rhamnosyltransferase I (LPS core biosynthesis), encoded by waaS [b3629].
- Inner core oligosaccharide lipid A (E coli) + UDPglucose -> Glucosyl-inner core oligosaccharide lipid A + H+ + UDP in the cytosol. Glucosyltransferase I (LPS core synthesis), encoded by waaG [b3631].
- Glucosyl-inner core oligosaccharide lipid A + UDPglucose -> Galactosyl-glucosyl-inner core oligosaccharide lipid A + H+ + UDP in the cytosol. Galactosyltransferase I (LPS core synthesis), encoded by waaB [b3628].
- Galactosyl-glucosyl-inner core oligosaccharide lipid A + UDPglucose -> Glucosyl-galactosyl-glucosyl-inner core oligosaccharide lipid A + H+ + UDP in the cytosol. Glucosyltransferase II (LPS core synthesis), encoded by waaO [b3627].
- Glucosyl-galactosyl-glucosyl-inner core oligosaccharide lipid A + UDPglucose -> Glucosyl-glucosyl-galactosyl-glucosyl-inner core oligosaccharide lipid A + H+ + UDP in the cytosol. Glucosyltransferase III (LPS core synthesis), encoded by waaJ [b3626].
- ADP-L-glycero-D-manno-heptose + Glucosyl-glucosyl-galactosyl-glucosyl-inner core oligosaccharide lipid A -> ADP + Core oligosaccharide lipid A + H+ in the cytosol. Heptosyltransferase IV (LPS core synthesis) (EC 2.4.1.56), encoded by waaU [b3623].
- ATP [cytosol] + Core oligosaccharide lipid A [cytosol] + H2O [cytosol] -> ADP [cytosol] + Core oligosaccharide lipid A [periplasm] + H+ [cytosol] + Phosphate [cytosol]. Core oligosaccharide lipid A transport via ABC system (periplasm), encoded by msbA [b0914].
- ATP [cytosol] + Core oligosaccharide lipid A [periplasm] + H2O [cytosol] -> ADP [cytosol] + Core oligosaccharide lipid A [extracellular space] + H+ [cytosol] + Phosphate [cytosol]. Core oligosaccharide lipid A transport via ABC system (periplasm to extracellular), encoded by lptE [b0641] and lptA [b3200] and lptG [b4262] and lptB [b3201] and lptC [b3199] and lptD [b0054] and lptF [b4261].
- Core oligosaccharide lipid A + H+ + Hexadecanoate (n-C16:0) -> H2O + Hepta-acylated core oligosaccharide lipid A (E. coli) in the extracellular space. Core oligosaccharide lipid A:hexadecanoate transferase (n-C16:0) (extracellular membrane), encoded by pagP [b0622].
- Core oligosaccharide lipid A + (O16 antigen)x4 undecaprenyl diphosphate -> H+ + (O16 antigen)x4 core oligosaccharide lipid A + Undecaprenyl diphosphate in the periplasm. O16 anitgen (x4) ligase (periplasm), encoded by waaL [b3622].
- ATP [cytosol] + H2O [cytosol] + (O16 antigen)x4 core oligosaccharide lipid A [periplasm] -> ADP [cytosol] + H+ [cytosol] + (O16 antigen)x4 core oligosaccharide lipid A [extracellular space] + Phosphate [cytosol]. O16 antigen (x4) core oligosaccharide lipid A transport via ABC system (periplasm to extracellular), encoded by lptG [b4262] and lptF [b4261] and lptC [b3199] and lptB [b3201] and lptA [b3200] and lptD [b0054] and lptE [b0641].
- ATP [cytosol] + H2O [cytosol] + KDO(2)-lipid (A) [cytosol] -> ADP [cytosol] + H+ [cytosol] + KDO(2)-lipid (A) [periplasm] + Phosphate [cytosol]. Lipid A transport via ABC system (periplasm), encoded by msbA [b0914].
- ATP [cytosol] + H2O [cytosol] + KDO(2)-lipid (A) [periplasm] -> ADP [cytosol] + H+ [cytosol] + KDO(2)-lipid (A) [extracellular space] + Phosphate [cytosol]. Lipid A transport via ABC system (periplasm to extracellular), encoded by lptG [b4262] and lptF [b4261] and lptC [b3199] and lptB [b3201] and lptA [b3200] and lptD [b0054] and lptE [b0641].
- H+ + Hexadecanoate (n-C16:0) + KDO(2)-lipid (A) -> H2O + Hepta-acylated KDO(2)-lipid (A) in the extracellular space. Lipid A:hexadecanoate transferase (n-C16:0) (extracellular membrane), encoded by pagP [b0622].
- KDO(2)-lipid (A) + Phosphatidylethanolamine (dihexadec-9enoyl, n-C16:1) -> 1,2-Diacyl-sn-glycerol (dihexadec-9-enoyl, n-C16:1) + Phosphoethanolamine KDO(2)-lipid (A) in the periplasm. Phosphoethanolamine transferase (c-C16:1), encoded by eptB [b3546].
- ATP [cytosol] + Phosphoethanolamine KDO(2)-lipid (A) [periplasm] + H2O [cytosol] -> ADP [cytosol] + Phosphoethanolamine KDO(2)-lipid (A) [extracellular space] + H+ [cytosol] + Phosphate [cytosol]. Phosphoethanolamine lipid A transport via ABC system (periplasm to extracellular), encoded by lptG [b4262] and lptF [b4261] and lptC [b3199] and lptB [b3201] and lptA [b3200] and lptD [b0054] and lptE [b0641].
- KDO(2)-lipid (A) + Phosphatidylethanolamine (dioctadec-11-enoyl, n-C18:1) -> 1,2-Diacyl-sn-glycerol (dioctadec-11-enoyl, n-C18:1) + Phosphoethanolamine KDO(2)-lipid (A) in the periplasm. Phosphoethanolamine transferase (c-C16:1), encoded by eptB [b3546].
- Cis-hexadec-9-enoyl-[acyl-carrier protein] (n-C16:1) + KDO(2)-lipid IV(A) -> Acyl carrier protein + KDO(2)-lipid IV(A) with palmitoleoyl in the cytosol. Endotoxin Synthesis (palmitoleoyl ACP), encoded by lpxP [b2378].
- KDO(2)-lipid IV(A) with palmitoleoyl + Myristoyl-ACP (n-C14:0ACP) -> Acyl carrier protein + Cold adapted KDO(2)-lipid (A) in the cytosol. Endotoxin Synthesis (myristoyl transferase), encoded by lpxM [b1855].
- ATP [cytosol] + H2O [cytosol] + Cold adapted KDO(2)-lipid (A) [cytosol] -> ADP [cytosol] + H+ [cytosol] + Cold adapted KDO(2)-lipid (A) [periplasm] + Phosphate [cytosol]. Lipid (cold) A transport via ABC system (periplasm), encoded by msbA [b0914].
- ATP [cytosol] + H2O [cytosol] + Cold adapted KDO(2)-lipid (A) [periplasm] -> ADP [cytosol] + H+ [cytosol] + Cold adapted KDO(2)-lipid (A) [extracellular space] + Phosphate [cytosol]. Cold lipid A transport via ABC system (periplasm to extracellular), encoded by lptG [b4262] and lptF [b4261] and lptC [b3199] and lptB [b3201] and lptA [b3200] and lptD [b0054] and lptE [b0641].
- Acetyl-CoA + Rhamanosyl-N-acetylglucosamyl-undecaprenyl diphosphate -> O-acetyl-rhamanosyl-N-acetylglucosamyl-undecaprenyl diphosphate + CoA in the cytosol. Rhamanosyl-N-acetylglucosamyl-undecaprenyl diphosphate O-acetyltransferase (LPS O16 antigen biosynthesis), encoded by wbbJ [b2033].
- O-acetyl-rhamanosyl-N-acetylglucosamyl-undecaprenyl diphosphate + UDPglucose -> Glucosyl-O-acetyl-rhamanosyl-N-acetylglucosamyl-undecaprenyl diphosphate + H+ + UDP in the cytosol. Glucosyltransferase I (LPS O16 antigen biosynthesis), encoded by wbbK [b2032].
- Glucosyl-O-acetyl-rhamanosyl-N-acetylglucosamyl-undecaprenyl diphosphate + UDP-D-galacto-1,4-furanose -> Galactofuranosyl-glucosyl-O-acetyl-rhamanosyl-N-acetylglucosamyl-undecaprenyl diphosphate + H+ + UDP in the cytosol. Galactofuranosyltransferase (LPS O16 antigen biosynthesis), encoded by wbbI [b2034].
- Galactofuranosyl-glucosyl-O-acetyl-rhamanosyl-N-acetylglucosamyl-undecaprenyl diphosphate + UDPglucose -> H+ + O16 antigen undecaprenyl diphosphate + UDP in the cytosol. Glucosyltransferase II (LPS O16 antigen biosynthesis), no gene assigned.
- O16 antigen undecaprenyl diphosphate [cytosol] -> O16 antigen undecaprenyl diphosphate [periplasm]. O16 antigen (flippase, cytoplasm to periplasm), encoded by rfbX [b2037].
- 2 O16 antigen undecaprenyl diphosphate -> H+ + (O16 antigen)x2 undecaprenyl diphosphate + Undecaprenyl diphosphate in the periplasm. O16 antigen polymerase (periplasm), encoded by wzzB [b2027] and wbbH [b2035].
- (O16 antigen)x2 undecaprenyl diphosphate + O16 antigen undecaprenyl diphosphate -> H+ + (O16 antigen)x3 undecaprenyl diphosphate + Undecaprenyl diphosphate in the periplasm. O16 antigen polymerase (periplasm), encoded by wzzB [b2027] and wbbH [b2035].
- (O16 antigen)x3 undecaprenyl diphosphate + O16 antigen undecaprenyl diphosphate -> H+ + (O16 antigen)x4 undecaprenyl diphosphate + Undecaprenyl diphosphate in the periplasm. O16 antigen polymerase (periplasm), encoded by wzzB [b2027] and wbbH [b2035].
- Sedoheptulose 7-phosphate -> D-Glycero-D-manno-heptose 7-phosphate in the cytosol. Sedoheptulose 7-phosphate isomerase (EC 5.3.1.28), encoded by gmhA [b0222].
- ATP + D-Glycero-D-manno-heptose 7-phosphate -> ADP + D-Glycero-D-manno-heptose 1,7-bisphosphate + H+ in the cytosol. D-glycero-D-manno-heptose 7-phosphate kinase, encoded by hldE [b3052].
- D-Glycero-D-manno-heptose 1,7-bisphosphate + H2O -> D-Glycero-D-manno-heptose 1-phosphate + Phosphate in the cytosol. D-glycero-D-manno-heptose 1,7-bisphosphate phosphatase, encoded by gmhB [b0200].
- ATP + D-Glycero-D-manno-heptose 1-phosphate + H+ -> ADP-D-glycero-D-manno-heptose + Diphosphate in the cytosol. D-glycero-D-manno-hepose 1-phosphate adenyltransferase (EC 2.7.7.70), encoded by hldE [b3052].
- ADP-D-glycero-D-manno-heptose -> ADP-L-glycero-D-manno-heptose in the cytosol. ADP-D-glycero-D-manno-heptose epimerase (EC 5.1.3.20), encoded by rfaD [b3619].
- NAD+ + UDP-D-glucuronate -> CO2 + NADH + UDP-4-keto-pyranose in the cytosol. UDP-glucuronate C-4'' decarboxylase (EC 1.1.1.305), encoded by arnA [b2255].
- L-Glutamate + UDP-4-keto-pyranose <-> 2-Oxoglutarate + Uridine 5''-diphospho-{beta}-4-deoxy-4-amino-L-arabinose in the cytosol. UDP-4''-ketopentose:UDP-4-amino-4-deoxy-L-arabinose aminotransferase (EC 2.6.1.87), encoded by arnB [b2253].
- 10-Formyltetrahydrofolate + Uridine 5''-diphospho-{beta}-4-deoxy-4-amino-L-arabinose -> H+ + 5,6,7,8-Tetrahydrofolate + Uridine 5''-diphospho-{beta}-4-deoxy-4-formamido-L-arabinose in the cytosol. UDP-L-Ara4N formyltransferase (EC 2.1.2.13), encoded by arnA [b2255].

Genes: entH, lptG, lptF, lptC, lptB, lptA, lptD, lptE, rfaD, lpxT, msbA, waaL, wzzE, wzyE, wzxE, lpxL, lpxM, lpxP, waaB, waaG, waaO, waaJ, hldE, gmhB, waaP, waaY, waaC, waaF, waaQ, waaU, kdsB, kdsC, kdsA, arnT, pagP, lpxB, waaA, waaZ, wzzB, wbbH, wbbJ, rfbX, wbbI, wbbK, eptB, waaS, gmhA, lpxK, lpxD, acpP, lpxA, arnA, arnB, lpxC, arnF, arnE, arnD, arnC, lpxH